One subsystem of Aliivibrio_sp_A21_bc65_testmultiplegenomes (TheMEMOLab/SalmonMicrobialGenomeAtlas_SMGA), a genome-scale metabolic model of an organism or community that the file does not name: 14 reactions and 6 genes.
The model file names no subsystems; reactions are grouped by the subsystem or pathway that their identifiers have in BiGG, VMH, KEGG or MetaCyc, so a group may be only a fragment of its pathway.

1. butanoyl CoA acetyl CoA C butanoyltransferase, EC 2.3.1.16, 2.3.1.9
   Acetyl-CoA + Butanoyl-CoA <-> CoA + 3-Oxohexanoyl-CoA  (cytosol)
   Genes: Aliivibrio_sp._A21_bc65__testmultiplegenomes.RAST.CDS.174 or Aliivibrio_sp._A21_bc65__testmultiplegenomes.RAST.CDS.2226

2. S hydroxyhexanoyl CoA NAD plus oxidoreductase, EC 1.1.1.211, 1.1.1.35
   NAD+ + (S)-3-Hydroxyhexanoyl-CoA <-> H+ + NADH + 3-Oxohexanoyl-CoA  (cytosol)
   Genes: Aliivibrio_sp._A21_bc65__testmultiplegenomes.RAST.CDS.175 or Aliivibrio_sp._A21_bc65__testmultiplegenomes.RAST.CDS.2225

3. Palmitoyl CoA hydrolase, EC 3.1.2.2, 3.1.2.22
   H2O + Palmitoyl-CoA (n-C16:0CoA) -> H+ + CoA + Hexadecanoate (n-C16:0)  (cytosol)
   Genes: Aliivibrio_sp._A21_bc65__testmultiplegenomes.RAST.CDS.476

4. Octanoyl CoA acetyl CoA C acyltransferase, EC 2.3.1.16
   Acetyl-CoA + Octanoyl-CoA (n-C8:0CoA) <-> CoA + 3-Oxodecanoyl-CoA  (cytosol)
   Genes: (Aliivibrio_sp._A21_bc65__testmultiplegenomes.RAST.CDS.174 or Aliivibrio_sp._A21_bc65__testmultiplegenomes.RAST.CDS.2226) or (Aliivibrio_sp._A21_bc65__testmultiplegenomes.RAST.CDS.2226 or Aliivibrio_sp._A21_bc65__testmultiplegenomes.RAST.CDS.174)

5. myristoyl CoA acetylCoA C myristoyltransferase, EC 2.3.1.155, 2.3.1.16
   Acetyl-CoA + Tetradecanoyl-CoA (n-C14:0CoA) <-> CoA + 3-Oxohexadecanoyl-CoA  (cytosol)
   Genes: Aliivibrio_sp._A21_bc65__testmultiplegenomes.RAST.CDS.2226 or Aliivibrio_sp._A21_bc65__testmultiplegenomes.RAST.CDS.174

6. S 3 Hydroxydodecanoyl CoA hydro lyase, EC 4.2.1.17, 4.2.1.74
   (S)-3-Hydroxydodecanoyl-CoA <-> H2O + Trans-Dodec-2-enoyl-CoA  (cytosol)
   Genes: Aliivibrio_sp._A21_bc65__testmultiplegenomes.RAST.CDS.3649 or Aliivibrio_sp._A21_bc65__testmultiplegenomes.RAST.CDS.2225 or Aliivibrio_sp._A21_bc65__testmultiplegenomes.RAST.CDS.175

7. S 3 Hydroxyhexadecanoyl CoA hydro lyase, EC 4.2.1.17, 4.2.1.74
   (S)-3-Hydroxyhexadecanoyl-CoA <-> H2O + Trans-Hexadec-2-enoyl-CoA  (cytosol)
   Genes: Aliivibrio_sp._A21_bc65__testmultiplegenomes.RAST.CDS.175 or Aliivibrio_sp._A21_bc65__testmultiplegenomes.RAST.CDS.3649 or Aliivibrio_sp._A21_bc65__testmultiplegenomes.RAST.CDS.2225

8. S 3 Hydroxytetradecanoyl CoA hydro lyase, EC 4.2.1.17, 4.2.1.74
   (S)-3-Hydroxytetradecanoyl-CoA <-> H2O + Trans-Tetradec-2-enoyl-CoA  (cytosol)
   Genes: Aliivibrio_sp._A21_bc65__testmultiplegenomes.RAST.CDS.175 or Aliivibrio_sp._A21_bc65__testmultiplegenomes.RAST.CDS.3649 or Aliivibrio_sp._A21_bc65__testmultiplegenomes.RAST.CDS.2225

9. Decanoyl CoA acetyl CoA C acyltransferase, EC 2.3.1.16
   Acetyl-CoA + Decanoyl-CoA (n-C10:0CoA) <-> CoA + 3-Oxododecanoyl-CoA  (cytosol)
   Genes: (Aliivibrio_sp._A21_bc65__testmultiplegenomes.RAST.CDS.174 or Aliivibrio_sp._A21_bc65__testmultiplegenomes.RAST.CDS.2226) or (Aliivibrio_sp._A21_bc65__testmultiplegenomes.RAST.CDS.2226 or Aliivibrio_sp._A21_bc65__testmultiplegenomes.RAST.CDS.174)

10. S Hydroxydecanoyl CoA hydro lyase, EC 4.2.1.17, 4.2.1.74
   (S)-3-Hydroxydecanoyl-CoA <-> H2O + Trans-Dec-2-enoyl-CoA  (cytosol)
   Genes: Aliivibrio_sp._A21_bc65__testmultiplegenomes.RAST.CDS.175 or Aliivibrio_sp._A21_bc65__testmultiplegenomes.RAST.CDS.2225 or Aliivibrio_sp._A21_bc65__testmultiplegenomes.RAST.CDS.3649

11. S Hydroxyoctanoyl CoA hydro lyase, EC 4.2.1.17, 4.2.1.74
   (S)-3-Hydroxyoctanoyl-CoA <-> H2O + Trans-Oct-2-enoyl-CoA  (cytosol)
   Genes: Aliivibrio_sp._A21_bc65__testmultiplegenomes.RAST.CDS.3649 or Aliivibrio_sp._A21_bc65__testmultiplegenomes.RAST.CDS.2225 or Aliivibrio_sp._A21_bc65__testmultiplegenomes.RAST.CDS.175

12. Hexanoyl CoA acetyl CoA C acyltransferase, EC 2.3.1.16
   Acetyl-CoA + Hexanoyl-CoA (n-C6:0CoA) <-> CoA + 3-Oxooctanoyl-CoA  (cytosol)
   Genes: Aliivibrio_sp._A21_bc65__testmultiplegenomes.RAST.CDS.174 or Aliivibrio_sp._A21_bc65__testmultiplegenomes.RAST.CDS.2226

13. S Hydroxyhexanoyl CoA hydro lyase, EC 4.2.1.-, 4.2.1.17, 4.2.1.74
   (S)-3-Hydroxyhexanoyl-CoA <-> H2O + Trans-Hex-2-enoyl-CoA  (cytosol)
   Genes: Aliivibrio_sp._A21_bc65__testmultiplegenomes.RAST.CDS.175 or Aliivibrio_sp._A21_bc65__testmultiplegenomes.RAST.CDS.3649 or Aliivibrio_sp._A21_bc65__testmultiplegenomes.RAST.CDS.2225

14. Lauroyl CoA acetyl CoA C acyltransferase, EC 2.3.1.16
   Acetyl-CoA + Dodecanoyl-CoA (n-C12:0CoA) <-> CoA + 3-Oxotetradecanoyl-CoA  (cytosol)
   Genes: (Aliivibrio_sp._A21_bc65__testmultiplegenomes.RAST.CDS.174 or Aliivibrio_sp._A21_bc65__testmultiplegenomes.RAST.CDS.2226) or (Aliivibrio_sp._A21_bc65__testmultiplegenomes.RAST.CDS.174 or Aliivibrio_sp._A21_bc65__testmultiplegenomes.RAST.CDS.2226)

Subsystem: Fatty acid elongation